Exchange and demand reactions in Streptococcus thermophilus
Subsystem of Streptococcus_thermophilus_LMG18311_basic (SystemsBioinformatics/pub-data), a genome-scale metabolic model of Streptococcus thermophilus. It holds 47 reactions.

Boundary reactions, extra_organism, leaves the system: L Alanine; Succinate; Dihydroxyacetone; L Aspartate; L Cysteine; L Tyrosine; L Isoleucine; L Threonine; L Phenylalanine; L Lysine; L Tryptophan; L Methionine; Acetate; Oxalate; L Histidine; Ethanol; L Arginine; Glycerol; D Galactose; Glycolaldehyde; L Valine; L Glutamine; Formate; L Leucine; Diacetyl; L Lactate; L Glutamate; L Serine; L Proline.

Boundary reactions, extra_organism, both ways: H; Phosphate; Lactose; H2O; CO2.

Boundary reactions, extra_organism, closed by default: D Glucose; peptides from casein; Folate; O2.

Boundary reactions, extra_organism, enters the system: Nicotinate; Glycine; average milk derived peptide; Urea; Riboflavin; R Pantothenate; Pyridoxamine; Thiamin; Citrate.